One subsystem of Saccharomyces cerevisiae S288c (matthiaskoenig/cy3sbml), a genome-scale metabolic model of Saccharomyces cerevisiae S288C: 12 reactions and 14 genes.
The model file names no subsystems; reactions are grouped by the subsystem or pathway that their identifiers have in BiGG, VMH, KEGG or MetaCyc, so a group may be only a fragment of its pathway.

reaction | equation | compartment | EC | gene rule | PMID
R Allantoate - amidinohydrolase-reversible | H2O + Allantoate ⇌ (-)-Ureidoglycolate + Urea | cytosol | 3.5.3.4 | DAL2 | -
phosphoribosylpyrophosphate synthetase | alpha-D-Ribose 5-phosphate + ATP ⇌ 5-Phospho-alpha-D-ribose 1-diphosphate + H+ + AMP | cytosol | 2.7.6.1 | PRS4 or PRS2 or PRS1 or PRS3 or PRS5 | -
ATP phosphoribosyltransferase | 5-Phospho-alpha-D-ribose 1-diphosphate + ATP → Diphosphate + 1-(5-Phosphoribosyl)-ATP | cytosol | 2.4.2.17 | HIS1 | -
phosphoribosyl-ATP pyrophosphatase | H2O + 1-(5-Phosphoribosyl)-ATP → Diphosphate + H+ + 1-(5-Phosphoribosyl)-AMP | cytosol | 3.6.1.31 | HIS4 | -
phosphoribosyl-AMP cyclohydrolase | H2O + 1-(5-Phosphoribosyl)-AMP → 1-(5-Phosphoribosyl)-5-[(5-phosphoribosylamino)methylideneamino]imidazole-4-carboxamide | cytosol | 3.5.4.19 | HIS4 | -
1-(5-phosphoribosyl)-5-[(5-phosphoribosylamino)methylideneamino)imidazole-4-carboxamide isomerase | 1-(5-Phosphoribosyl)-5-[(5-phosphoribosylamino)methylideneamino]imidazole-4-carboxamide → 5-[(5-phospho-1-deoxyribulos-1-ylamino)methylideneamino]-1-(5-phosphoribosyl)imidazole-4-carboxamide | cytosol | 5.3.1.16 | HIS6 | -
Imidazole-glycerol-3-phosphate synthase | 5-[(5-phospho-1-deoxyribulos-1-ylamino)methylideneamino]-1-(5-phosphoribosyl)imidazole-4-carboxamide + L-Glutamine → L-Glutamate + H+ + D-erythro-1-(Imidazol-4-yl)glycerol 3-phosphate + 5-Amino-1-(5-Phospho-D-ribosyl)imidazole-4-carboxamide | cytosol | 2.4.2.-, 4.1.3.-, 4.3.2. | HIS7 | -
imidazoleglycerol-phosphate dehydratase | D-erythro-1-(Imidazol-4-yl)glycerol 3-phosphate → H2O + 3-(Imidazol-4-yl)-2-oxopropyl phosphate | cytosol | 4.2.1.19 | HIS3 | -
histidinol-phosphate transaminase | L-Glutamate + 3-(Imidazol-4-yl)-2-oxopropyl phosphate → 2-Oxoglutarate + L-Histidinol phosphate | cytosol | 2.6.1.9 | HIS5 | -
histidinol-phosphatase | H2O + L-Histidinol phosphate → Phosphate + L-Histidinol | cytosol | 3.1.3.15 | HIS2 | -
histidinol dehydrogenase | H2O + 2 NAD+ + L-Histidinol → L-Histidine + 3 H+ + 2 NADH | cytosol | 1.1.1.23 | HIS4 | -
R hnRNP arginine N - methyltransferase | L-Histidine + S-Adenosyl-L-methionine → M N pai-Methyl L histidine - + H+ + S-Adenosyl-L-homocysteine | cytosol | 2.1.1.- | HMT1 | -

Genes: HIS1, HMT1, DAL2, HIS4, HIS2, HIS5, HIS7, HIS3, HIS6, PRS4, PRS2, PRS1, PRS3, PRS5

Subsystem: Histidine metabolism